Bacteria_sp_5 (MetabioinfomicsLab/Sanguineti_2025_code): seed.pwy454
Organism: an organism or community that the file does not name
5 reactions and 2 genes.

1. 1-Deoxy-D-xylulose-5-phosphate isomeroreductase, EC 1.1.1.267
   NADP + 2-C-methyl-D-erythritol4-phosphate <=> H+ + NADPH + 1-deoxy-D-xylulose5-phosphate  (cytosol)
   Genes: mca_mca_bin_89263_contig_26193_2585_1458

2. isopentenyl-diphosphate:NAD(P)+ oxidoreductase, EC 1.17.1.2, 1.17.7.4
   H+ + NADPH + 1-Hydroxy-2-methyl-2-butenyl 4-diphosphate => H2O + NADP + Isopentenyldiphosphate  (cytosol)
   Genes: mca_mca_bin_89263_contig_60832_1109_3

3. dimethyallyl diphosphate:NADP+ oxidoreductase, EC 1.17.1.2, 1.17.7.4
   H+ + NADPH + 1-Hydroxy-2-methyl-2-butenyl 4-diphosphate => H2O + NADP + DMAPP  (cytosol)
   Genes: mca_mca_bin_89263_contig_60832_1109_3

4. 1-hydroxy-2-methyl-2-(E)-butenyl 4-diphosphate reductase (dmpp), EC 1.17.1.2, 1.17.7.4
   H2O + NAD + DMAPP => H+ + NADH + 1-Hydroxy-2-methyl-2-butenyl 4-diphosphate  (cytosol)
   Genes: mca_mca_bin_89263_contig_60832_1109_3

5. isopentenyl-diphosphate:NAD+ oxidoreductase, EC 1.17.1.2, 1.17.7.4
   H+ + NADH + 1-Hydroxy-2-methyl-2-butenyl 4-diphosphate => H2O + NAD + Isopentenyldiphosphate  (cytosol)
   Genes: mca_mca_bin_89263_contig_60832_1109_3